One subsystem of iRH830_blood_KO_aspta.smbl (St659/SodalisFBAEvolution), a genome-scale metabolic model of an organism or community that the file does not name: 14 reactions.
The model file names no subsystems; reactions are grouped by the subsystem or pathway that their identifiers have in BiGG, VMH, KEGG or MetaCyc, so a group may be only a fragment of its pathway.

reaction | equation | compartment | EC | gene rule | PMID
Aconitase (half-reaction B, Isocitrate hydro-lyase) | Cis-Aconitate + H2O ⇌ Isocitrate | cytosol | 4.2.1.3 | - | -
Aconitate hydratase | Citrate ⇌ Isocitrate | cytosol | 4.2.1.3 | - | -
Isocitrate dehydrogenase (NADP) | Isocitrate + NADP+ ⇌ 2-Oxoglutarate + CO2 + NADPH | cytosol | 1.1.1.42 | - | -
2-Oxogluterate dehydrogenase | 2-Oxoglutarate + CoA + NAD+ → CO2 + NADH + Succinyl-CoA | cytosol | 1.2.1.52, 1.2.4.2, 1.8.1.4 | - | -
Succinyl-CoA synthetase (ADP-forming) | ATP C10H12N5O13P3 + CoA + Succinate ⇌ ADP C10H12N5O10P2 + Phosphate + Succinyl-CoA | cytosol | 6.2.1.5 | - | -
Citrate synthase | Acetyl-CoA + H2O + Oxaloacetate → Citrate + CoA + H+ | cytosol | 2.3.3.1, 2.3.3.16, 2.3.3.3 | - | -
Fumarate reductase | Fumarate + Menaquinol 8 → Menaquinone 8 + Succinate | cytosol | - | - | -
Malate dehydrogenase (menaquinone 8 as acceptor) | L-Malate + Menaquinone 8 → Menaquinol 8 + Oxaloacetate | cytosol | - | - | -
Malate dehydrogenase | L-Malate + NAD+ ⇌ H+ + NADH + Oxaloacetate | cytosol | 1.1.1.299, 1.1.1.37 | - | -
Succinate dehydrogenase | Ubiquinone-8 + Succinate → Fumarate + Ubiquinol-8 | cytosol | 1.3.5.1 | - | -
Fumarate reductase | 2-Demethylmenaquinol 8 + Fumarate → 2-Demethylmenaquinone 8 + Succinate | cytosol | 1.3.99.1 | - | -
Succinate dehydrogenase | FAD + Succinate → FADH2 + Fumarate | cytosol | - | - | -
Fumarase | Fumarate + H2O ⇌ L-Malate | cytosol | 4.2.1.2 | - | -
Malate dehydrogenase (ubiquinone 8 as acceptor) | L-Malate + Ubiquinone-8 → Oxaloacetate + Ubiquinol-8 | cytosol | - | - | -

Subsystem: Citric Acid Cycle